iCTH669 (maranasgroup/ctRBA): Butanoate metabolism
Organism: an organism or community that the file does not name
4 reactions and 7 genes.
The model file names no subsystems; reactions are grouped by the subsystem or pathway that their identifiers have in BiGG, VMH, KEGG or MetaCyc, so a group may be only a fragment of its pathway.

reaction | equation | compartment | EC | gene rule | PMID
Butanal:NAD+ oxidoreductase (CoA-acylating) | Butyryl CoA c + H plus c + NADH_c → Butanal_c + CoA_c + NAD_c | cytosol | 1.2.1.10, 1.2.1.57 | GenBank_iron__containing_alcohol_dehydrogenase_Clo1313_1798 | -
(R,R)-Butane-2,3-diol:NAD+ oxidoreductase | R-Acetoin + H plus c + NADH_c → BDOH_c + NAD_c | cytosol | 1.1.1.4 | GenBank_iron__containing_alcohol_dehydrogenase_Clo1313_2130 or GenBank_nucleotide_sugar_dehydrogenase_Clo1313_3003 | -
2-hydroxyglutaryl-CoA dehydratase | Glutaconyl 1 CoA c + H2O_c + H plus c ⇌ 2 Hydroxyglutaryl CoA c | cytosol | 4.2.1.- | GenBank_polysaccharide_biosynthesis_protein_CapD_Clo1313_2997 or GenBank_polysaccharide_biosynthesis_protein_CapD_Clo1313_0239 or GenBank_polysaccharide_biosynthesis_protein_CapD_Clo1313_2905 or GenBank_2__hydroxyglutaryl__CoA_dehydratase_D__component_Clo1313_0654 | -
meso-2,3-butanediol:NAD+ oxidoreductase | R-Acetoin + H plus c + NADH_c → S S 2 3 Butanediol c + NAD_c | cytosol | 1.1.1.5 | GenBank_iron__containing_alcohol_dehydrogenase_Clo1313_2130 or GenBank_nucleotide_sugar_dehydrogenase_Clo1313_3003 | -

Genes: GenBank_iron__containing_alcohol_dehydrogenase_Clo1313_1798, GenBank_iron__containing_alcohol_dehydrogenase_Clo1313_2130, GenBank_nucleotide_sugar_dehydrogenase_Clo1313_3003, GenBank_polysaccharide_biosynthesis_protein_CapD_Clo1313_2997, GenBank_polysaccharide_biosynthesis_protein_CapD_Clo1313_0239, GenBank_polysaccharide_biosynthesis_protein_CapD_Clo1313_2905, GenBank_2__hydroxyglutaryl__CoA_dehydratase_D__component_Clo1313_0654